BA (cumbof/muODE): di-myo-inositol phosphate biosynthesis
Organism: an organism or community that the file does not name
4 reactions and 1 gene.

reaction | equation | compartment | EC | gene rule | PMID
1D-myo-inositol-3-phosphate lyase (isomerizing) | D-glucose-6-phosphate ⇌ Inositol 3-phosphate | cytosol | 5.5.1.4 | AP009256_1_167 | -
1D-myo-inositol-3-phosphate lyase (isomerizing) | 6-O-phosphonato-alpha-D-glucopyranose ⇌ Inositol 3-phosphate | cytosol | 5.5.1.4 | AP009256_1_167 | -
1D-myo-inositol-3-phosphate lyase (isomerizing) | beta-D-Glucose 6-phosphate ⇌ Inositol 3-phosphate | cytosol | 5.5.1.4 | AP009256_1_167 | -
myo-Inositol Synthesis | H2O + D-glucose-6-phosphate → Phosphate + L-Inositol | cytosol | 5.5.1.4 | AP009256_1_167 | -